AGORA2 Escherichia coli P0302293 9: Fructose and mannose metabolism
Organism: Escherichia coli P0302293 9
18 reactions and 16 genes.

1. D-Fructose 1-Phosphate D-Glyceraldehyde-3-Phosphate-Lyase, EC 4.1.2.13
   D-Fructose 1-phosphate <-> Dihydroxyacetone phosphate + D-Glyceraldehyde  (cytosol)
   Genes: ECP03022939_RS14600

2. L-fuculose 1-phosphate aldolase, EC 4.1.2.17
   L-Fuculose 1-phosphate <-> Dihydroxyacetone phosphate + (S)-lactaldehyde  (cytosol)
   Genes: ECP03022939_RS13910

3. Rhamnulose-1-phosphate aldolase, EC 4.1.2.19
   L-Rhamnulose 1-phosphate <-> Dihydroxyacetone phosphate + (S)-lactaldehyde  (cytosol)
   Genes: ECP03022939_RS21495

4. L-fucose isomerase, EC 5.3.1.25
   L-fucose <-> L-fuculose  (cytosol)
   Genes: ECP03022939_RS13920

5. L-fuculokinase, EC 2.7.1.51
   ATP + L-fuculose -> ADP + L-Fuculose 1-phosphate + H+  (cytosol)
   Genes: ECP03022939_RS13925

6. Hexokinase (D-Mannose:ATP), EC 2.7.1.1, 2.7.1.7
   ATP + D-Mannose -> ADP + H+ + D-Mannose 6-phosphate  (cytosol)

7. Mannose-6-Phosphate Isomerase, EC 5.3.1.8
   D-Mannose 6-phosphate <-> D-Fructose 6-phosphate  (cytosol)
   Genes: ECP03022939_RS09575 or ECP03022939_RS18400

8. mannitol-1-phosphate 5-dehydrogenase, EC 1.1.1.17
   D-Mannitol 1-phosphate + NAD+ <-> D-Fructose 6-phosphate + H+ + NADH  (cytosol)
   Genes: ECP03022939_RS19825

9. sorbitol-6-phosphate dehydrogenase, EC 1.1.1.140
   NAD+ + D-Sorbitol 6-phosphate <-> D-Fructose 6-phosphate + H+ + NADH  (cytosol)
   Genes: ECP03022939_RS13435

10. Phosphomannomutase, EC 5.4.2.8
   D-Mannose 1-phosphate <-> D-Mannose 6-phosphate  (cytosol)
   Genes: ECP03022939_RS09570

11. Mannose-1-Phosphate Guanylyltransferase (GDP), EC 2.7.7.22
   GDP + H+ + D-Mannose 1-phosphate -> GDP-alpha-D-mannose(2-) + phosphate  (cytosol)
   Genes: ECP03022939_RS09575

12. GDP-D-Mannose Dehydratase, EC 4.2.1.47
   GDP-alpha-D-mannose(2-) -> GDP-4-dehydro-6-deoxy-alpha-D-mannose(2-) + H2O  (cytosol)
   Genes: ECP03022939_RS09595

13. GDP-L-Fucose Synthase, EC 1.1.1.271
   GDP-4-dehydro-6-deoxy-alpha-D-mannose(2-) + H+ + NADPH -> GDP-L-fucose(2-) + NADP+  (cytosol)
   Genes: ECP03022939_RS09590

14. Alpha-galactosidase (EC 3.2.1.22)
   H2O + mannotriose (beta-1,4) <-> D-Galactose + Melibiose  (cytosol)
   Genes: ECP03022939_RS22595

15. L-rhamnose isomerase, EC 5.3.1.14
   L-Rhamnose <-> L-Rhamnulose  (cytosol)
   Genes: ECP03022939_RS21500

16. rhamnulokinase, EC 2.7.1.5
   ATP + L-Rhamnulose -> ADP + H+ + L-Rhamnulose 1-phosphate  (cytosol)
   Genes: ECP03022939_RS21505

17. xylose isomerase, EC 5.3.1.5
   D-glucose <-> D-Fructose  (cytosol)
   Genes: ECP03022939_RS19605

18. Hexokinase (D-Fructose:ATP), EC 2.7.1.1, 2.7.1.4
   ATP + D-Fructose -> ADP + D-Fructose 6-phosphate + H+  (cytosol)

Genes: ECP03022939_RS14600, ECP03022939_RS13920, ECP03022939_RS13925, ECP03022939_RS13910, ECP03022939_RS09590, ECP03022939_RS09595, ECP03022939_RS19825, ECP03022939_RS09575, ECP03022939_RS18400, ECP03022939_RS22595, ECP03022939_RS09570, ECP03022939_RS21500, ECP03022939_RS21505, ECP03022939_RS21495, ECP03022939_RS13435, ECP03022939_RS19605